Sphingomonas_sp__Leaf17_SEED_model (roschlec/phdproject): genome-scale metabolic model of Sphingomonas sp. Leaf17
File fba_sphi17.sbml in the GitHub repository roschlec/phdproject.

The model has 1333 reactions, 1465 metabolites and 744 genes. Metabolites by compartment: cytosol_0 1309, extracellular_0 156.
The model file names no subsystems; reactions are grouped by the subsystem or pathway that their identifiers have in BiGG, VMH, KEGG or MetaCyc, so a group may be only a fragment of its pathway.

Subsystems (reactions, genes):
- Reactions with no subsystem: 366, 286
- Transport: 88, 79
- Exchange and demand reactions: 80, 0
- Purine metabolism: 42, 38
- Pyrimidine metabolism: 35, 37
- Arginine and proline metabolism: 32, 34
- Fatty acid biosynthesis: 28, 17
- Valine, leucine and isoleucine degradation: 24, 25
- Porphyrin and chlorophyll metabolism: 24, 17
- Glycolysis / Gluconeogenesis: 23, 30
- Glycine, serine and threonine metabolism: 22, 31
- Fatty acid elongation: 19, 14
- Phenylalanine, tyrosine and tryptophan biosynthesis: 18, 19
- Lipopolysaccharide biosynthesis: 18, 3
- Cysteine and methionine metabolism: 17, 21
- Histidine metabolism: 15, 18
- Alanine, aspartate and glutamate metabolism: 15, 20
- Pentose and glucuronate interconversions: 14, 16
- Glyoxylate and dicarboxylate metabolism: 14, 18
- Folate biosynthesis: 13, 11
- Terpenoid backbone biosynthesis: 13, 10
- Pentose phosphate pathway: 13, 15
- Valine, leucine and isoleucine biosynthesis: 13, 9
- Amino sugar and nucleotide sugar metabolism: 13, 12
- Ubiquinone and other terpenoid-quinone biosynthesis: 13, 14
- Vitamin B6 metabolism: 12, 8
- Starch and sucrose metabolism: 11, 21
- Citrate cycle (TCA cycle): 11, 11
- Pantothenate and CoA biosynthesis: 11, 11
- Nicotinate and nicotinamide metabolism: 11, 10
- One carbon pool by folate: 11, 8
- Glycerophospholipid metabolism: 10, 10
- Biosynthesis of unsaturated fatty acids: 10, 1
- Tryptophan metabolism: 9, 8
- Riboflavin metabolism: 9, 6
- Galactose metabolism: 9, 11
- beta-Alanine metabolism: 8, 14
- Primary bile acid biosynthesis: 8, 7
- Pyruvate metabolism: 8, 9
- Glutathione metabolism: 7, 12
- Peptidoglycan biosynthesis: 7, 5
- Streptomycin biosynthesis: 7, 8
- Propanoate metabolism: 7, 4
- Phenylalanine metabolism: 7, 9
- Lysine biosynthesis: 7, 7
- Fatty Acid Degradation: 7, 17
- Naphthalene degradation: 7, 3
- Tyrosine metabolism: 6, 5
- Lysine degradation: 5, 5
- Carotenoid biosynthesis: 5, 3
- Thiamine metabolism: 5, 5
- D-Glutamine and D-glutamate metabolism: 5, 7
- Geraniol degradation: 4, 4
- Sulfur metabolism: 4, 4
- Steroid biosynthesis: 4, 3
- Fructose and mannose metabolism: 4, 5
- Biotin metabolism: 4, 5
- Sphingolipid metabolism: 3, 12
- Benzoate degradation: 3, 3
- Limonene and pinene degradation: 3, 2
- Methane metabolism: 3, 3
- alpha-Linolenic acid metabolism: 3, 3
- Nitrogen metabolism: 3, 5
- Inositol phosphate metabolism: 3, 3
- Cyanoamino acid metabolism: 3, 3
- Aminobenzoate degradation: 3, 5
- Ether lipid metabolism: 3, 3
- Drug metabolism - other enzymes: 3, 5
- Drug metabolism - cytochrome P450: 3, 2
- Synthesis and degradation of ketone bodies: 3, 4
- Glycerolipid metabolism: 3, 5
- Flavone and flavonol biosynthesis: 2, 3
- Caprolactam degradation: 2, 2
- glycerol-3-phosphate to cytochrome bo oxidase electron transfer: 2, 1
- L-idonate degradation: 2, 1
- Taurine and hypotaurine metabolism: 2, 2
- Phosphonate and phosphinate metabolism: 2, 3
- Carbon fixation pathways in prokaryotes: 2, 5
- Carbon fixation in photosynthetic organisms: 2, 2
- D-Arginine and D-ornithine metabolism: 2, 1
- superpathway of chorismate metabolism: 2, 1
- Polycyclic aromatic hydrocarbon degradation: 2, 1
- Chloroalkane and chloroalkene degradation: 2, 2
- Butanoate metabolism: 2, 7
- adenosylcobalamin biosynthesis II (aerobic): 2, 3
- D-Alanine metabolism: 2, 1
- aerobic respiration I (cytochrome c): 2, 5
- Glycosphingolipid biosynthesis - ganglio series: 2, 8
- Zeatin biosynthesis: 2, 1
- long-chain fatty acid activation: 2, 6
- Lipid A-core biosynthesis (E. coli K-12): 2, 0
- superpathway of purines degradation in plants: 1, 1
- superpathway of (Kdo)2-lipid A biosynthesis: 1, 3
- (aminomethyl)phosphonate degradation: 1, 1
- Chlorocyclohexane and chlorobenzene degradation: 1, 1
- anaerobic aromatic compound degradation (Thauera aromatica): 1, 1
- iron reduction and absorption: 1, 1
- Ascorbate and aldarate metabolism: 1, 2
- 2-deoxy-D-glucose 6-phosphate degradation: 1, 1
- pyruvate fermentation to opines: 1, 1
- catechol degradation to beta-ketoadipate: 1, 1
- superpathway of phospholipid biosynthesis I (bacteria): 1, 2
- Clavulanic acid biosynthesis: 1, 1
- acetyl-CoA fermentation to butanoate II: 1, 1
- Indole alkaloid biosynthesis: 1, 1
- superoxide radicals degradation: 1, 2
- Phenylpropanoid biosynthesis: 1, 2
- rubber biosynthesis: 1, 1
- sophoraflavanone G biosynthesis: 1, 1
- formaldehyde oxidation II (glutathione-dependent): 1, 1
- heterolactic fermentation: 1, 1
- superpathway of phospholipid biosynthesis II (plants): 1, 1
- ATP biosynthesis: 1, 6
- Penicillin and cephalosporin biosynthesis: 1, 3
- lactose degradation II: 1, 7
- Toluene degradation: 1, 3
- ophiobolin F biosynthesis: 1, 1
- Metabolism of xenobiotics by cytochrome P450: 1, 2
- Retinol metabolism: 1, 2
- L-lysine biosynthesis V: 1, 1
- Sesquiterpenoid and triterpenoid biosynthesis: 1, 1
- Atrazine degradation: 1, 1
- superpathway of cytosolic glycolysis (plants), pyruvate dehydrogenase and TCA cycle: 1, 3
- Styrene degradation: 1, 1
- trehalose biosynthesis I: 1, 1
- arsenic detoxification (mammals): 1, 2
- superpathway of histidine, purine, and pyrimidine biosynthesis: 1, 1
- L-cysteine degradation III: 1, 1
- pentose phosphate pathway (oxidative branch) I: 1, 1
- 2'-deoxymugineic acid phytosiderophore biosynthesis: 1, 2

Biomass reaction GramNegativeBiomass auto biomass: 0.0908319 UTP + 0.200831 L-Asparagine + 0.0250106 core oligosaccharide lipid A + 0.00309647 Co2+ + 0.427934 L-Alanine + 0.0160207 dCTP + 0.184355 L-Proline + 0.010648 Phosphatidylglycerol dioctadecanoyl + 0.010648 Anteisoheptadecanoylcardiolipin (B. subtilis) + 0.00309647 Riboflavin + 0.246697 L-Arginine + 0.00309647 FAD + 0.00309647 Cu2+ + 0.0761465 L-Cysteine + 0.352233 L-Valine + 0.0250106 Peptidoglycan polymer (n subunits) + RNA transcription + 0.127801 L-Methionine + 0.219088 L-Glutamate + 0.00309647 Menaquinone 8 + 0.00309647 GSH + 0.010648 Dianteisoheptadecanoylphosphatidylethanolamine + 0.0792636 L-Histidine + 0.50987 Glycine + 0.00309647 Ca2+ + 0.010648 Isoheptadecanoylcardiolipin (B. subtilis) + 0.010648 Diisoheptadecanoylphosphatidylethanolamine + 0.179456 L-Serine + 0.00309647 S-Adenosyl-L-methionine + 40.1102 ATP + 0.00309647 Mg + 0.00309647 Sulfate + 0.00309647 Mn2+ + 0.00309647 Siroheme + 0.0160207 dGTP + 0.00309647 TPP + 0.0160207 TTP + 0.00309647 Calomide + 0.00309647 Tetrahydrofolate + 0.0841036 CTP + 35.5403 H2O + 0.375389 L-Leucine + 0.135407 GTP + 0.120677 L-Tyrosine + 0.00309647 NAD + 0.0250106 Bactoprenyl diphosphate + 0.010648 Stearoylcardiolipin (B. subtilis) + Protein biosynthesis + 0.00309647 NADP + 0.00309647 2-Demethylmenaquinone 8 + 0.00309647 CoA + 0.010648 Diisoheptadecanoylphosphatidylglycerol + 0.241799 L-Isoleucine + 0.00309647 ACP + 0.00309647 Spermidine + 0.219088 L-Glutamine + 0.00309647 Putrescine + 0.00309647 fe3 + DNA replication + 0.211073 L-Threonine + 0.00309647 Cl- + 0.0472019 L-Tryptophan + 0.00309647 K+ + 0.00309647 Pyridoxal phosphate + 0.00309647 Fe2+ + 0.154519 L-Phenylalanine + 0.285438 L-Lysine + 0.010648 phosphatidylethanolamine dioctadecanoyl + 0.00309647 Heme + 0.00309647 5-Methyltetrahydrofolate + 0.200831 L-Aspartate + 0.010648 Dianteisoheptadecanoylphosphatidylglycerol + 0.0160207 dATP + 0.00309647 Zn2+ + 0.00309647 Ubiquinone-8 + 0.00309647 10-Formyltetrahydrofolate => 40 H+ + 0.00309647 apo-ACP + 0.484601 PPi + 40 ADP + 0.00309647 Dimethylbenzimidazole + 39.9969 Phosphate + 0.0250106 Peptidoglycan polymer (n-1 subunits) + Biomass + 0.00309647 Cobinamide

Biomass reaction coreBiomass: 1.8225 NADPH + 0.8977 D-Erythrose4-phosphate + 0.5191 Phosphoenolpyruvate + 3.547 NAD + 41.257 H2O + 3.7478 Acetyl-CoA + 41.257 ATP + 2.8328 Pyruvate + 1.496 3-Phosphoglycerate + 1.7867 Oxaloacetate + 0.0709 D-fructose-6-phosphate + 0.8977 ribose-5-phosphate + 0.129 Glyceraldehyde3-phosphate + 1.0789 2-Oxoglutarate + 0.205 D-glucose-6-phosphate => 3.547 NADH + 1.8225 NADP + 41.257 ADP + 3.7478 CoA + 41.257 Phosphate + 46.6265 H+ + Biomass